Valine, leucine, and isoleucine metabolism in Salmonella enterica subsp enterica serovar Enteritidis str P125109
Subsystem of AGORA2 Salmonella enterica subsp enterica serovar Enteritidis str P125109, a genome-scale metabolic model of Salmonella enterica subsp enterica serovar Enteritidis str P125109, version 2.01. It holds 31 reactions and 33 genes.

reaction | equation | compartment | EC | gene rule | PMID
acyl-CoA dehydrogenase (Isobutiryl-CoA) | 2 isobutyryl-CoA(4-) + O2 -> 2 2-Methylprop-2-enoyl-CoA + 2 H2O | cytosol | 1.3.8.1 | SEN_RS01500 | -
2-Methylpropanoyl-coa[c]:(acceptor) 2,3-oxidoreductase | FAD + isobutyryl-CoA(4-) <-> 2-Methylprop-2-enoyl-CoA + FADH2 | cytosol | 1.3.8.1, 1.3.8.7, 1.3.99.12 | SEN_RS04150 | -
dihydroxy-acid dehydratase (2,3-dihydroxy-3-methylbutanoate) | (R)-2,3-Dihydroxy-3-methylbutanoate -> 3-methyl-2-oxobutanoate + H2O | cytosol | 4.2.1.9 | 550537.3.3568.peg or 550537.3.3951.peg | -
3-methyl-2-oxobutanoate synthase | 3-Carboxy-3-hydroxy-4-methylpentanoate + CoA + H+ <-> 3-methyl-2-oxobutanoate + Acetyl-CoA + H2O | cytosol | 2.3.3.13, 4.1.3.12 | 550537.3.119.peg | -
Valine Transaminase | 2-Oxoglutarate + L-valine <-> 3-methyl-2-oxobutanoate + L-glutamate | cytosol | 2.6.1.42, 2.6.1.6 | 550537.3.3950_18.peg | -
Valine-pyruvate aminotransferase, reversible | Pyruvate + L-valine <-> 3-methyl-2-oxobutanoate + L-alanine | cytosol | 2.6.1.66 | 550537.3.3714.peg | -
Isoleucine Transaminase | 2-Oxoglutarate + L-isoleucine <-> 3-methyl-2-oxopentanoate + L-glutamate | cytosol | 2.6.1.42 | 550537.3.3950_18.peg | -
2-oxoisovalerate dehydrogenase (acylating; 3-methyl-2-oxopentanoate) | 3-methyl-2-oxopentanoate + CoA + NAD+ -> 2-methylbutanoyl-CoA(4-) + CO2 + NADH | cytosol | 1.2.1.25 | - | -
(S)-2-methylbutanoyl-coa[c]:acceptor 2,3-oxidoreductase | 2-methylbutanoyl-CoA(4-) + FAD <-> 2-methylcrotonoyl-CoA(4-) + FADH2 | cytosol | 1.3.8.1, 1.3.8.7, 1.3.99.12 | SEN_RS04150 | -
(S)-2-methylbutanoyl-CoA:oxygen 2,3-oxidoreductase | 2 2-methylbutanoyl-CoA(4-) + O2 -> 2 2-methylcrotonoyl-CoA(4-) + 2 H2O | cytosol | 1.3.8.1 | SEN_RS01500 | -
Leucine Transaminase | 2-Oxoglutarate + L-leucine <-> 4-methyl-2-oxopentanoate + L-glutamate | cytosol | 2.6.1.42, 2.6.1.6, 2.6.1.67 | 550537.3.3950_18.peg | -
2-oxoisovalerate dehydrogenase (acylating; 4-methyl-2-oxopentaoate) | 4-methyl-2-oxopentanoate + CoA + NAD+ <-> CO2 + Isovaleryl-CoA + NADH | cytosol | 1.2.1.25 | - | -
3 hydroxyisobutyrate dehydrogenase | 3-hydroxy-2-methylpropanoate + NAD+ -> 2-methyl-3-oxopropanoate + H+ + NADH | cytosol | 1.1.1.31 | SEN_RS19650 or SEN_RS12315 | -
(2R,3S)-3-methylmalate:NAD+ oxidoreductase | D-erythro-3-Methylmalate + NAD+ -> 2-Oxobutanoate + CO2 + NADH | cytosol | - | 550537.3.118.peg | -
(S)-2-Aceto-2-hydroxybutanoate pyruvate-lyase (carboxylating) | 2-Oxobutanoate + Hydroxy ethyl Thiamin diphosphate <-> (S)-2-Aceto-2-hydroxybutanoate + Thiamine diphosphate | cytosol | 2.2.1.6 | 550537.3.121_6.peg or 550537.3.122_7.peg or 550537.3.3843_7.peg or 550537.3.3844_6.peg or 550537.3.3948_6.peg or 550537.3.3949_7.peg | -
(S)-2-Aceto-2-hydroxybutanoate isomerase | (S)-2-Aceto-2-hydroxybutanoate <-> (R)-3-Hydroxy-3-methyl-2-oxopentanoate | cytosol | 1.1.1.86, 5.4.99.3 | SEN_RS19305 | -
(R)-2,3-Dihydroxy-3-methylpentanoate:NADP+ oxidoreductase | (R)-2,3-Dihydroxy-3-methylpentanoate + NADP+ <-> (R)-3-Hydroxy-3-methyl-2-oxopentanoate + H+ + NADPH | cytosol | 1.1.1.86 | SEN_RS19305 | -
ketol-acid reductoisomerase (2-Acetolactate) | (S)-2-Aceto-2-hydroxybutanoate + H+ + NADPH <-> (R)-2,3-Dihydroxy-3-methylpentanoate + NADP+ | cytosol | 1.1.1.86 | 550537.3.3956.peg | -
Dihydroxy-acid dehydratase (2,3-dihydroxy-3-methylpentanoate) | (R)-2,3-Dihydroxy-3-methylpentanoate -> 3-methyl-2-oxopentanoate + H2O | cytosol | 4.2.1.9 | 550537.3.3568.peg or 550537.3.3951.peg | -
pyruvatethiamin diphosphate acetaldehydetransferase | H+ + Pyruvate + Thiamine diphosphate -> CO2 + Hydroxy ethyl Thiamin diphosphate | cytosol | 2.2.1.6 | SEN_RS12430 or ((SEN_RS00605 or SEN_RS19270 or SEN_RS18750) and (SEN_RS18755 or SEN_RS00600 or SEN_RS19265)) or SEN_RS00790 | -
2-Acetolactate pyruvate-lyase (carboxylating) | (S)-2-Acetolactate + Thiamine diphosphate <-> Hydroxy ethyl Thiamin diphosphate + Pyruvate | cytosol | 2.2.1.6 | 550537.3.121_6.peg or 550537.3.122_7.peg or 550537.3.3843_7.peg or 550537.3.3844_6.peg or 550537.3.3948_6.peg or 550537.3.3949_7.peg | -
Lipoamide synthase | S-Acetyldihydrolipoamide + Thiamine diphosphate -> Hydroxy ethyl Thiamin diphosphate + lipoamide | cytosol | 1.2.4.1 | SEN_RS00790 | -
3-isopropylmalate dehydrogenase (EC 1.1.1.85) | 3-Carboxy-2-hydroxy-4-methylpentanoate + NAD+ <-> 3-Carboxy-4-methyl-2-oxopentanoate + H+ + NADH | cytosol | 1.1.1.85 | 550537.3.118.peg | -
2-Oxo-4-methyl-3-carboxypentanoate decarboxylation | 3-Carboxy-4-methyl-2-oxopentanoate + H+ -> 4-methyl-2-oxopentanoate + CO2 | cytosol | 1.1.1.85 | - | -
3-isopropylmalate dehydratase | 3-Carboxy-2-hydroxy-4-methylpentanoate <-> 2-Isopropylmaleate + H2O | cytosol | 4.2.1.33 | 550537.3.116_16.peg or 550537.3.117_15.peg or 550537.3.324_15.peg or 550537.3.325_16.peg | -
2-isopropylmalate hydratase | 2-Isopropylmaleate + H2O <-> 3-Carboxy-3-hydroxy-4-methylpentanoate | cytosol | 4.2.1.33 | 550537.3.116_16.peg or 550537.3.117_15.peg or 550537.3.324_15.peg or 550537.3.325_16.peg | -
ketol-acid reductoisomerase (2,3-dihydroxy-3-methylbutanoate) | (R)-2,3-Dihydroxy-3-methylbutanoate + NADP+ <-> (S)-2-Acetolactate + H+ + NADPH | cytosol | 1.1.1.86 | 550537.3.3956.peg | -
(S)-2-Acetolactate isomerase | (S)-2-Acetolactate <-> 2-Oxo-3-hydroxyisovalerate | cytosol | 5.4.99.3, 1.1.1.86 | 550537.3.3956.peg | -
ketol-acid reductoisomerase (2,3-dihydroxy-3-methylbutanoate) | (R)-2,3-Dihydroxy-3-methylbutanoate + NADP+ <-> 2-Oxo-3-hydroxyisovalerate + H+ + NADPH | cytosol | 1.1.1.86 | 550537.3.3956.peg | -
2-Methylacetyl-CoA thiolase | 2-methylacetoacetyl-CoA(4-) + CoA -> Acetyl-CoA + Propanoyl-CoA | cytosol | 2.3.1.16 | SEN_RS19645 or SEN_RS12320 | -
methylmalonate-semialdehyde dehydrogenase (propanol) | CoA + NAD+ + Propanal -> H+ + NADH + Propanoyl-CoA | cytosol | 1.2.1.27 | SEN_RS10670 | -

Genes: SEN_RS19305, SEN_RS04150, 550537.3.119.peg, 550537.3.121_6.peg, 550537.3.122_7.peg, 550537.3.3843_7.peg, 550537.3.3844_6.peg, 550537.3.3948_6.peg, 550537.3.3949_7.peg, SEN_RS12430, SEN_RS00605, SEN_RS19270, SEN_RS18750, SEN_RS18755, SEN_RS00600, SEN_RS19265, SEN_RS00790, SEN_RS01500, 550537.3.3956.peg, 550537.3.3568.peg, 550537.3.3951.peg, SEN_RS19650, SEN_RS12315, 550537.3.3950_18.peg, 550537.3.118.peg, 550537.3.116_16.peg, 550537.3.117_15.peg, 550537.3.324_15.peg, 550537.3.325_16.peg, SEN_RS19645, SEN_RS12320, SEN_RS10670, 550537.3.3714.peg